De Novo Triacylglycerol Biosynthesis TG(18:4(6Z,9Z,12Z,15Z)/20:4(5Z,8Z,11Z,14Z)/20:4(8Z,11Z,14Z,17Z)) (SMP0025854, PW026729)

Organism: Homo sapiens
Category: Metabolic

Description
A triglyceride (TG, triacylglycerol, TAG, or triacylglyceride) is an ester derived from glycerol and three fatty acids. Triglycerides are the main constituents of body fat in humans and other animals, as well as vegetable fat. They are also present in the blood to enable the bidirectional transference of adipose fat and blood glucose from the liver, and are a major component of human skin oils. (Wikipedia) De novo biosynthesis of triglycerides is also known as the phosphatidic acid pathway, and it is mainly associated with the liver and adipose tissue. All membrane-localized enzymes are coloured dark green in the image. First, dihydroxyacetone phosphate (or glycerone phosphate) from glycolysis is used by the cytosolic enzyme glycerol-3-phosphate dehydrogenase [NAD(+)] to synthesize sn-glycerol 3-phosphate. Second, the mitochondrial outer membrane enzyme glycerol-3-phosphate acyltransferase esterifies an acyl-group to the sn-1 position of sn-glycerol 3-phosphate to form 1-acyl-sn-glycerol 3-phosphate (lysophosphatidic acid or LPA). The next three steps are localized to the endoplasmic reticulum membrane. The enzyme 1-acyl-sn-glycerol-3-phosphate acyltransferase converts LPA into phosphatidic acid (1,2-diacyl-sn-glycerol 3-phosphate) by esterifying an acyl-group to the sn-2 position of the glycerol backbone. Next, magnesium-dependent phosphatidate phosphatase catalyzes the conversion of phosphatidic acid into diacylglycerol. Last, the enzyme diacylglycerol O-acyltransferase synthesizes triacylglycerol from diacylglycerol and a fatty acyl-CoA.

Reactions and transport
1. NADH + Dihydroxyacetone phosphate + Hydrogen Ion => NAD + Glycerol 3-phosphate; catalysed by Glycerol-3-phosphate dehydrogenase [NAD(+)], cytoplasmic (GPD1)
2. Glycerol 3-phosphate + Stearidonoyl-CoA => Coenzyme A + LPA(18:4(6Z,9Z,12Z,15Z)/0:0); catalysed by Glycerol-3-phosphate acyltransferase 1, mitochondrial (GPAM)
3. Arachidonyl-CoA + LPA(18:4(6Z,9Z,12Z,15Z)/0:0) => Coenzyme A + PA(18:4(6Z,9Z,12Z,15Z)/20:4(5Z,8Z,11Z,14Z)); catalysed by 1-acyl-sn-glycerol-3-phosphate acyltransferase alpha (AGPAT1)
4. Water + PA(18:4(6Z,9Z,12Z,15Z)/20:4(5Z,8Z,11Z,14Z)) => DG(18:4(6Z,9Z,12Z,15Z)/20:4(5Z,8Z,11Z,14Z)/0:0) + Phosphate; catalysed by Phosphatidate phosphatase LPIN1 (LPIN1)
5. DG(18:4(6Z,9Z,12Z,15Z)/20:4(5Z,8Z,11Z,14Z)/0:0) + Eicosatetraenoyl-CoA => Coenzyme A + TG(18:4(6Z,9Z,12Z,15Z)/20:4(5Z,8Z,11Z,14Z)/20:4(8Z,11Z,14Z,17Z)); catalysed by Diacylglycerol O-acyltransferase 1 (DGAT1)

Linked pathways
Glycolysis via Dihydroxyacetone phosphate

Proteins
Glycerol-3-phosphate acyltransferase 1, mitochondrial (GPAM, Q9HCL2); Glycerol-3-phosphate dehydrogenase [NAD(+)], cytoplasmic (GPD1, P21695); 1-acyl-sn-glycerol-3-phosphate acyltransferase alpha (AGPAT1, Q99943); Diacylglycerol O-acyltransferase 1 (DGAT1, O75907); Phosphatidate phosphatase LPIN1 (LPIN1, Q14693)

Metabolites
Arachidonyl-CoA; Coenzyme A; DG(18:4(6Z,9Z,12Z,15Z)/20:4(5Z,8Z,11Z,14Z)/0:0); Dihydroxyacetone phosphate; Eicosatetraenoyl-CoA; Glycerol 3-phosphate; Hydrogen Ion; LPA(18:4(6Z,9Z,12Z,15Z)/0:0); NAD; NADH; PA(18:4(6Z,9Z,12Z,15Z)/20:4(5Z,8Z,11Z,14Z)); Phosphate; Stearidonoyl-CoA; TG(18:4(6Z,9Z,12Z,15Z)/20:4(5Z,8Z,11Z,14Z)/20:4(8Z,11Z,14Z,17Z)); Water

References
PMID 18238778, PMID 21873652, PMID 16214399, PMID 8944226, PMID 24549054, PMID 7772607, PMID 14702039, PMID 17974005